# Degradation of aromatic compounds - Sander lucioperca (pikeperch)
KEGG pathway sluc01220
Organism: Sander lucioperca (pikeperch) (Eukaryotes > Animals > Fishes > other Teleostei)
The steps and any description are KEGG's general ones. This genome's genes are matched to them by orthology.
Class: Pathway map

[Reactions]
* epsilon-Caprolactone => 6-Hydroxyhexanoic acid. epsilon-Caprolactone + H2O <=> 6-Hydroxyhexanoic acid (R03751, EC 3.1.1.17). Catalysed by gluconolactonase: rgn (116055610).
* 6-Hydroxyhexanoic acid => Adipate semialdehyde. 6-Hydroxyhexanoic acid + NADP+ <=> Adipate semialdehyde + NADPH + H+ (R05231, EC 1.1.1.2). Catalysed by alcohol dehydrogenase (NADP+): akr1a1a (116056713), akr1a1b (116063419).
* 1-Hydroxymethylnaphthalene => 1-Naphthaldehyde. 1-Hydroxymethylnaphthalene + NAD+ <=> 1-Naphthaldehyde + NADH + H+ (R06917, EC 1.1.1.1). Catalysed by S-(hydroxymethyl)glutathione dehydrogenase / alcohol dehydrogenase: 116042446, 116042447, 116052902, 116052906.
* (2-Naphthyl)methanol => 2-Naphthaldehyde. (2-Naphthyl)methanol + NAD+ <=> 2-Naphthaldehyde + NADH + H+ (R06927, EC 1.1.1.1). Catalysed by S-(hydroxymethyl)glutathione dehydrogenase / alcohol dehydrogenase: 116042446, 116042447, 116052902, 116052906.
